De Novo Triacylglycerol Biosynthesis TG(20:0/i-21:0/i-16:0) (SMP0160035)

Organism: Bos taurus
Category: Metabolite Pathway / Metabolic
Propagated by homology from SMP0034352

Description:
A triglyceride (TG, triacylglycerol, TAG, or triacylglyceride) is an ester derived from glycerol and three fatty acids. Triglycerides are the main constituents of body fat in humans and other animals, as well as vegetable fat. They are also present in the blood to enable the bidirectional transference of adipose fat and blood glucose from the liver, and are a major component of human skin oils. (Wikipedia) De novo biosynthesis of triglycerides is also known as the phosphatidic acid pathway, and it is mainly associated with the liver and adipose tissue. All membrane-localized enzymes are coloured dark green in the image. First, dihydroxyacetone phosphate (or glycerone phosphate) from glycolysis is used by the cytosolic enzyme glycerol-3-phosphate dehydrogenase [NAD(+)] to synthesize sn-glycerol 3-phosphate. Second, the mitochondrial outer membrane enzyme glycerol-3-phosphate acyltransferase esterifies an acyl-group to the sn-1 position of sn-glycerol 3-phosphate to form 1-acyl-sn-glycerol 3-phosphate (lysophosphatidic acid or LPA). The next three steps are localized to the endoplasmic reticulum membrane. The enzyme 1-acyl-sn-glycerol-3-phosphate acyltransferase converts LPA into phosphatidic acid (1,2-diacyl-sn-glycerol 3-phosphate) by esterifying an acyl-group to the sn-2 position of the glycerol backbone. Next, magnesium-dependent phosphatidate phosphatase catalyzes the conversion of phosphatidic acid into diacylglycerol. Last, the enzyme diacylglycerol O-acyltransferase synthesizes triacylglycerol from diacylglycerol and a fatty acyl-CoA.

Reactions among these elements:
1. Dihydroxyacetone phosphate + NADH => Glycerol 3-phosphate + NAD; enzyme: Glycerol-3-phosphate dehydrogenase [NAD(+)], cytoplasmic (GPD1)
2. Eicosanoyl-CoA + Glycerol 3-phosphate => Coenzyme A + LysoPA(20:0/0:0); enzyme: Glycerol-3-phosphate acyltransferase (GNPAT)
3. LysoPA(20:0/0:0) + Isoheneicosanoyl-CoA => Coenzyme A + PA(20:0/i-21:0); enzyme: 1-Acyl-sn-glycerol-3-phosphate acyltransferase (AGPAT1)
4. PA(20:0/i-21:0) + Water => DG(20:0/i-21:0/0:0) + Phosphate; enzyme: Phosphatidate phosphatase
5. DG(20:0/i-21:0/0:0) + Isohexadecanoyl-CoA => TG(20:0/i-21:0/i-16:0) + Coenzyme A; enzyme: Diacylglycerol O-acyltransferase

Proteins:
Glycerol-3-phosphate dehydrogenase [NAD(+)], cytoplasmic (GPD1, Q5EA88)

Metabolites:
Coenzyme A; DG(20:0/i-21:0/0:0); Dihydroxyacetone phosphate; Eicosanoyl-CoA; Glycerol 3-phosphate; Hydrogen Ion; Isoheneicosanoyl-CoA; Isohexadecanoyl-CoA; LysoPA(20:0/0:0); NAD; NADH; PA(20:0/i-21:0); Phosphate; TG(20:0/i-21:0/i-16:0); Water

References:
PMID 16305752, PMID 16276094, PMID 11860120, PMID 19393038, PMID 11827942, PMID 12077321